One subsystem of L_lactis_fbc_delGLNS_delGLUSx_delGLUSy (behzadk/ParaGEM), a genome-scale metabolic model of an organism or community that the file does not name: 3 reactions and 4 genes.
The model file names no subsystems; reactions are grouped by the subsystem or pathway that their identifiers have in BiGG, VMH, KEGG or MetaCyc, so a group may be only a fragment of its pathway.

1. FMN reductase  NADPH dependent
   FMN + H+ + Nicotinamide adenine dinucleotide phosphate - reduced → Nicotinamide adenine dinucleotide phosphate + Flavin mononucleotide reduced  (cytosol)
   Genes: AAK04695_1

2. Menaquinol oxidase  71 protons
   2 H+ [cytosol] + 0.5 O2 [cytosol] + Menaquinol 7 [cytosol] → H2O [cytosol] + 2 H+ [extracellular space] + Menaquinone 7 [cytosol]
   Genes: AAK04802_1 and AAK04803_1

3. NADH dehydrogenase  Menaquinone 7  no proton
   H+ + Nicotinamide adenine dinucleotide - reduced + Menaquinone 7 → Nicotinamide adenine dinucleotide + Menaquinol 7  (cytosol)
   Genes: AAK04926_1

Genes: AAK04802_1, AAK04803_1, AAK04695_1, AAK04926_1

Subsystem: Membrane bioenergetics